44749.0 (lanl/friendlyNets): superpathway of chorismate metabolism
Organism: Sporobacter termitidis
3 reactions and 3 genes.
The model file names no subsystems; reactions are grouped by the subsystem or pathway that their identifiers have in BiGG, VMH, KEGG or MetaCyc, so a group may be only a fragment of its pathway.

reaction | equation | compartment | EC | gene rule | PMID
1,4-dihydroxy-2-naphthoate octaprenyltransferase | 1-4-Dihydroxy-2-naphthoate + Farnesylfarnesylgeraniol => 2-Demethylmenaquinol 8 + CO2 + PPi | cytosol | 2.5.1.74 | SHI03913.1 or SHI03711.1 | -
GTP 7,8-8,9-dihydrolase | H2O + GTP => Formate + H+ + 7,8-Dihydroneopterin 3'-triphosphate | cytosol | 3.5.4.16 | SHH66910.1 | -
5-demethylubiquinone-8 methyltransferase | S-Adenosyl-L-methionine + 2-Octaprenyl-3-methyl-5-hydroxy-6-methoxy-1,4-benzoquinone => S-Adenosyl-homocysteine + H+ + Ubiquinol-8 | cytosol | 2.1.1.64 | - | -